# Selenocompound metabolism - Escherichia coli O127:H6 E2348/69 (EPEC)
KEGG pathway ecg00450
Organism: Escherichia coli O127:H6 E2348/69 (EPEC) (Prokaryotes > Bacteria > Enterobacteria > Escherichia)
Derived from the reference map by orthology, which does not show that the pathway is active here.
Class: Metabolism > Metabolism of other amino acids

Reactions:
  L-Selenocysteine => L-Alanine + Hydrogen selenide. L-Selenocysteine + Reduced acceptor <=> Hydrogen selenide + L-Alanine + Acceptor (R03599, EC 4.4.1.16). Catalysed by cysteine desulfurase / selenocysteine lyase: sufS (E2348C_1765).
  Hydrogen selenide => Selenophosphoric acid. ATP + Hydrogen selenide + H2O <=> AMP + Selenophosphoric acid + Orthophosphate (R03595, EC 2.7.9.3). Catalysed by selenide, water dikinase: selD (E2348C_1891).
  L-Seryl-tRNA(Sec) + Selenophosphoric acid => L-Selenocysteinyl-tRNA(Sec). L-Seryl-tRNA(Sec) + Selenophosphoric acid <=> L-Selenocysteinyl-tRNA(Sec) + Orthophosphate (R08219, EC 2.9.1.1). Catalysed by L-seryl-tRNA(Ser) seleniumtransferase: selA (E2348C_3841).
  Selenate => Adenylyl selenate. ATP + Selenate <=> Diphosphate + Adenylyl selenate (R04929, EC 2.7.7.4). Catalysed by sulfate adenylyltransferase subunit 1: cysN (E2348C_3021); sulfate adenylyltransferase subunit 2: cysD (E2348C_3022).
  L-Selenocysteine => L-Selenocystathionine. O-Phosphorylhomoserine + L-Selenocysteine <=> L-Selenocystathionine + Orthophosphate (R04944, EC 2.5.1.48). Catalysed by cystathionine gamma-synthase: metB (E2348C_4243).
  L-Selenocystathionine => Selenohomocysteine. L-Selenocystathionine + H2O <=> Selenohomocysteine + Ammonia + Pyruvate (R04941, EC 4.4.1.13). Catalysed by cysteine-S-conjugate beta-lyase: metC (E2348C_3294); cysteine-S-conjugate beta-lyase: malY (E2348C_1707), E2348C_3083.
  Selenohomocysteine => L-Selenomethionine. Selenohomocysteine + 5-Methyltetrahydropteroyltri-L-glutamate <=> L-Selenomethionine + Tetrahydropteroyltri-L-glutamate (R09365, EC 2.1.1.13, 2.1.1.14). Catalysed by 5-methyltetrahydrofolate--homocysteine methyltransferase: metH (E2348C_4321); 5-methyltetrahydropteroyltriglutamate--homocysteine methyltransferase: metE (E2348C_4130).
  L-Selenomethionine => Selenomethionyl-tRNA(Met). ATP + L-Selenomethionine + tRNA(Met) <=> AMP + Diphosphate + Selenomethionyl-tRNA(Met) (R04773, EC 6.1.1.10). Catalysed by methionyl-tRNA synthetase: metG (E2348C_2260).
  L-Selenocysteine => L-Selenocystathionine. O-Succinyl-L-homoserine + L-Selenocysteine <=> L-Selenocystathionine + Succinate (R04946, EC 2.5.1.48). Catalysed by cystathionine gamma-synthase: metB.
  Selenate => Selenite. Selenite + H2O + Ferricytochrome c <=> Selenate + Ferrocytochrome c (R07229, EC 1.97.1.9). Catalysed by Tat-targeted selenate reductase subunit YnfE: ynfE (E2348C_1671); Tat-targeted selenate reductase subunit YnfF: ynfF (E2348C_1672); putative selenate reductase FAD-binding subunit: ygfM (E2348C_3133).
  Selenite => Hydrogen selenide. Hydrogen selenide + 3 NADP+ + 3 H2O <=> Selenite + 3 NADPH + 5 H+ (R03596, EC 1.8.1.9). Catalysed by thioredoxin reductase (NADPH): trxB (E2348C_0884).
  Methylselenic acid => Methaneselenol. 2 NADPH + 2 H+ + Methylselenic acid <=> 2 NADP+ + 2 H2O + Methaneselenol (R09372, EC 1.8.1.9). Catalysed by thioredoxin reductase (NADPH): trxB.
